Model Exported from COBRA Toolbox (emilpaulitz/PCM): Biosynthesis of various nucleotide sugars
Organism: an organism or community that the file does not name
3 reactions and 1 gene.

1. GTP:alpha-D-mannose-1-phosphate guanylyltransferase, EC 2.7.7.13
   Guanosine triphosphate + H+, proton + D-Mannose 1-phosphate => Diphosphate, Pyrophosphate + GDP-mannose  (chloroplast)
   Note: Imported from aragem model, gpr from Uniprot

2. GDP-alpha-D-mannose 4,6-hydro-lyase (GDP-4-dehydro-alpha-D-rhamnose-forming);, EC 4.2.1.47
   GDP-mannose => H2O, water + GDP-4-dehydro-6-deoxy-D-mannose  (chloroplast)
   Genes: At5g66280
   Note: Evidence and GPR from Uniprot or BRENDA

3. GDP-L-fucose:NADP+ 4-oxidoreductase (3,5-epimerizing), EC 1.1.1.271
   NADPH + H+, proton + GDP-4-dehydro-6-deoxy-D-mannose => NADP+ + GDP-L-fucose  (chloroplast)
   Note: Imported from aragem model, gpr from Uniprot